modelPP_HSA (edkerk/pcSecYeastSpecies): Reactions with no subsystem (part 105 of 129)
Organism: Komagataella phaffii GS115
18092 reactions and 849 genes.

reaction | equation | compartment | EC | gene rule | PMID
r_PAS_chr3_0936_peptide_translation | 1474 H2O + 737 ATP + 737 GTP + 6 L-Tyrosyl-tRNA(Tyr) + 24 L-Alanyl-tRNA(Ala) + 23 L-Arginyl-tRNA(Arg) + 16 L-Asparaginyl-tRNA(Asn) + 6 L-Cysteinyl-tRNA(Cys) + 11 L-Glutaminyl-tRNA(Gln) + 33 Glycyl-tRNA(Gly) + 12 L-Histidyl-tRNA(His) + 29 L-Isoleucyl-tRNA(Ile) + 34 L-Leucyl-tRNA(Leu) + 23 L-Lysine-tRNA (Lys) + 7 L-Methionyl-tRNA (Met) + 10 L-Phenylalanyl-tRNA(Phe) + 17 L-Prolyl-tRNA(Pro) + 22 L-Seryl-tRNA(Ser) + 18 L-Threonyl-tRNA(Thr) + 3 L-Tryptophanyl-tRNA(Trp) + 23 L-Valyl-tRNA(Val) + 27 L-Aspartyl-tRNA(Asp) + 24 L-Glutamyl-tRNA(Glu) => 1474 H+ + 1474 Phosphate + 737 ADP + 737 GDP + 6 tRNA(Tyr) + 24 tRNA(Ala) + 23 tRNA(Arg) + 16 tRNA(Asn) + 6 tRNA(Cys) + 11 tRNA(Gln) + 33 tRNA(Gly) + 12 tRNA(His) + 29 tRNA(Ile) + 34 tRNA(Leu) + 23 tRNA(Lys) + 7 tRNA(Met) + 10 tRNA(Phe) + 17 tRNA(Pro) + 22 tRNA(Ser) + 18 tRNA(Thr) + 3 tRNA(Trp) + 23 tRNA(Val) + 27 tRNA(Asp) + 24 tRNA (Glu) + PAS_chr3_0936_peptide | cytoplasm | - | - | -
r_PAS_chr3_0937_peptide_translation | 2022 H2O + 1011 ATP + 1011 GTP + 19 L-Tyrosyl-tRNA(Tyr) + 35 L-Alanyl-tRNA(Ala) + 22 L-Arginyl-tRNA(Arg) + 34 L-Asparaginyl-tRNA(Asn) + 4 L-Cysteinyl-tRNA(Cys) + 19 L-Glutaminyl-tRNA(Gln) + 27 Glycyl-tRNA(Gly) + 7 L-Histidyl-tRNA(His) + 29 L-Isoleucyl-tRNA(Ile) + 49 L-Leucyl-tRNA(Leu) + 33 L-Lysine-tRNA (Lys) + 9 L-Methionyl-tRNA (Met) + 28 L-Phenylalanyl-tRNA(Phe) + 23 L-Prolyl-tRNA(Pro) + 45 L-Seryl-tRNA(Ser) + 20 L-Threonyl-tRNA(Thr) + 2 L-Tryptophanyl-tRNA(Trp) + 35 L-Valyl-tRNA(Val) + 33 L-Aspartyl-tRNA(Asp) + 32 L-Glutamyl-tRNA(Glu) => 2022 H+ + 2022 Phosphate + 1011 ADP + 1011 GDP + 19 tRNA(Tyr) + 35 tRNA(Ala) + 22 tRNA(Arg) + 34 tRNA(Asn) + 4 tRNA(Cys) + 19 tRNA(Gln) + 27 tRNA(Gly) + 7 tRNA(His) + 29 tRNA(Ile) + 49 tRNA(Leu) + 33 tRNA(Lys) + 9 tRNA(Met) + 28 tRNA(Phe) + 23 tRNA(Pro) + 45 tRNA(Ser) + 20 tRNA(Thr) + 2 tRNA(Trp) + 35 tRNA(Val) + 33 tRNA(Asp) + 32 tRNA (Glu) + PAS_chr3_0937_peptide | cytoplasm | - | - | -
r_PAS_chr3_0939_peptide_translation | 1446 H2O + 723 ATP + 723 GTP + 17 L-Tyrosyl-tRNA(Tyr) + 24 L-Alanyl-tRNA(Ala) + 11 L-Arginyl-tRNA(Arg) + 15 L-Asparaginyl-tRNA(Asn) + 4 L-Cysteinyl-tRNA(Cys) + 12 L-Glutaminyl-tRNA(Gln) + 11 Glycyl-tRNA(Gly) + 19 L-Histidyl-tRNA(His) + 19 L-Isoleucyl-tRNA(Ile) + 45 L-Leucyl-tRNA(Leu) + 20 L-Lysine-tRNA (Lys) + 7 L-Methionyl-tRNA (Met) + 27 L-Phenylalanyl-tRNA(Phe) + 23 L-Prolyl-tRNA(Pro) + 24 L-Seryl-tRNA(Ser) + 22 L-Threonyl-tRNA(Thr) + 7 L-Tryptophanyl-tRNA(Trp) + 25 L-Valyl-tRNA(Val) + 15 L-Aspartyl-tRNA(Asp) + 14 L-Glutamyl-tRNA(Glu) => 1446 H+ + 1446 Phosphate + 723 ADP + 723 GDP + 17 tRNA(Tyr) + 24 tRNA(Ala) + 11 tRNA(Arg) + 15 tRNA(Asn) + 4 tRNA(Cys) + 12 tRNA(Gln) + 11 tRNA(Gly) + 19 tRNA(His) + 19 tRNA(Ile) + 45 tRNA(Leu) + 20 tRNA(Lys) + 7 tRNA(Met) + 27 tRNA(Phe) + 23 tRNA(Pro) + 24 tRNA(Ser) + 22 tRNA(Thr) + 7 tRNA(Trp) + 25 tRNA(Val) + 15 tRNA(Asp) + 14 tRNA (Glu) + PAS_chr3_0939_peptide | cytoplasm | - | - | -
r_PAS_chr3_0942_peptide_translation | 450 H2O + 225 ATP + 225 GTP + 3 L-Tyrosyl-tRNA(Tyr) + 7 L-Alanyl-tRNA(Ala) + 5 L-Arginyl-tRNA(Arg) + 6 L-Asparaginyl-tRNA(Asn) + 9 L-Cysteinyl-tRNA(Cys) + 8 L-Glutaminyl-tRNA(Gln) + 8 Glycyl-tRNA(Gly) + L-Histidyl-tRNA(His) + 4 L-Isoleucyl-tRNA(Ile) + 6 L-Leucyl-tRNA(Leu) + 6 L-Lysine-tRNA (Lys) + 7 L-Methionyl-tRNA (Met) + 6 L-Phenylalanyl-tRNA(Phe) + 6 L-Prolyl-tRNA(Pro) + 4 L-Seryl-tRNA(Ser) + 6 L-Threonyl-tRNA(Thr) + 2 L-Tryptophanyl-tRNA(Trp) + 5 L-Valyl-tRNA(Val) + 9 L-Aspartyl-tRNA(Asp) + 4 L-Glutamyl-tRNA(Glu) => 450 H+ + 450 Phosphate + 225 ADP + 225 GDP + 3 tRNA(Tyr) + 7 tRNA(Ala) + 5 tRNA(Arg) + 6 tRNA(Asn) + 9 tRNA(Cys) + 8 tRNA(Gln) + 8 tRNA(Gly) + tRNA(His) + 4 tRNA(Ile) + 6 tRNA(Leu) + 6 tRNA(Lys) + 7 tRNA(Met) + 6 tRNA(Phe) + 6 tRNA(Pro) + 4 tRNA(Ser) + 6 tRNA(Thr) + 2 tRNA(Trp) + 5 tRNA(Val) + 9 tRNA(Asp) + 4 tRNA (Glu) + PAS_chr3_0942_peptide | cytoplasm | - | - | -
r_PAS_chr3_0943_peptide_translation | 1306 H2O + 653 ATP + 653 GTP + 9 L-Tyrosyl-tRNA(Tyr) + 19 L-Alanyl-tRNA(Ala) + 23 L-Arginyl-tRNA(Arg) + 12 L-Asparaginyl-tRNA(Asn) + 3 L-Cysteinyl-tRNA(Cys) + 13 L-Glutaminyl-tRNA(Gln) + 24 Glycyl-tRNA(Gly) + 13 L-Histidyl-tRNA(His) + 16 L-Isoleucyl-tRNA(Ile) + 28 L-Leucyl-tRNA(Leu) + 16 L-Lysine-tRNA (Lys) + 7 L-Methionyl-tRNA (Met) + 18 L-Phenylalanyl-tRNA(Phe) + 18 L-Prolyl-tRNA(Pro) + 21 L-Seryl-tRNA(Ser) + 15 L-Threonyl-tRNA(Thr) + 8 L-Tryptophanyl-tRNA(Trp) + 15 L-Valyl-tRNA(Val) + 24 L-Aspartyl-tRNA(Asp) + 24 L-Glutamyl-tRNA(Glu) => 1306 H+ + 1306 Phosphate + 653 ADP + 653 GDP + 9 tRNA(Tyr) + 19 tRNA(Ala) + 23 tRNA(Arg) + 12 tRNA(Asn) + 3 tRNA(Cys) + 13 tRNA(Gln) + 24 tRNA(Gly) + 13 tRNA(His) + 16 tRNA(Ile) + 28 tRNA(Leu) + 16 tRNA(Lys) + 7 tRNA(Met) + 18 tRNA(Phe) + 18 tRNA(Pro) + 21 tRNA(Ser) + 15 tRNA(Thr) + 8 tRNA(Trp) + 15 tRNA(Val) + 24 tRNA(Asp) + 24 tRNA (Glu) + PAS_chr3_0943_peptide | cytoplasm | - | - | -
r_PAS_chr3_0944_peptide_translation | 866 H2O + 433 ATP + 433 GTP + 8 L-Tyrosyl-tRNA(Tyr) + 7 L-Alanyl-tRNA(Ala) + 11 L-Arginyl-tRNA(Arg) + 7 L-Asparaginyl-tRNA(Asn) + 5 L-Cysteinyl-tRNA(Cys) + 7 L-Glutaminyl-tRNA(Gln) + 15 Glycyl-tRNA(Gly) + 3 L-Histidyl-tRNA(His) + 14 L-Isoleucyl-tRNA(Ile) + 36 L-Leucyl-tRNA(Leu) + 12 L-Lysine-tRNA (Lys) + 5 L-Methionyl-tRNA (Met) + 6 L-Phenylalanyl-tRNA(Phe) + 8 L-Prolyl-tRNA(Pro) + 19 L-Seryl-tRNA(Ser) + 10 L-Threonyl-tRNA(Thr) + 3 L-Tryptophanyl-tRNA(Trp) + 25 L-Valyl-tRNA(Val) + 7 L-Aspartyl-tRNA(Asp) + 8 L-Glutamyl-tRNA(Glu) => 866 H+ + 866 Phosphate + 433 ADP + 433 GDP + 8 tRNA(Tyr) + 7 tRNA(Ala) + 11 tRNA(Arg) + 7 tRNA(Asn) + 5 tRNA(Cys) + 7 tRNA(Gln) + 15 tRNA(Gly) + 3 tRNA(His) + 14 tRNA(Ile) + 36 tRNA(Leu) + 12 tRNA(Lys) + 5 tRNA(Met) + 6 tRNA(Phe) + 8 tRNA(Pro) + 19 tRNA(Ser) + 10 tRNA(Thr) + 3 tRNA(Trp) + 25 tRNA(Val) + 7 tRNA(Asp) + 8 tRNA (Glu) + PAS_chr3_0944_peptide | cytoplasm | - | - | -
r_PAS_chr3_0949_peptide_translation | 2358 H2O + 1179 ATP + 1179 GTP + 20 L-Tyrosyl-tRNA(Tyr) + 41 L-Alanyl-tRNA(Ala) + 38 L-Arginyl-tRNA(Arg) + 21 L-Asparaginyl-tRNA(Asn) + 7 L-Cysteinyl-tRNA(Cys) + 25 L-Glutaminyl-tRNA(Gln) + 36 Glycyl-tRNA(Gly) + 14 L-Histidyl-tRNA(His) + 32 L-Isoleucyl-tRNA(Ile) + 52 L-Leucyl-tRNA(Leu) + 44 L-Lysine-tRNA (Lys) + 20 L-Methionyl-tRNA (Met) + 30 L-Phenylalanyl-tRNA(Phe) + 31 L-Prolyl-tRNA(Pro) + 15 L-Seryl-tRNA(Ser) + 39 L-Threonyl-tRNA(Thr) + 2 L-Tryptophanyl-tRNA(Trp) + 25 L-Valyl-tRNA(Val) + 42 L-Aspartyl-tRNA(Asp) + 55 L-Glutamyl-tRNA(Glu) => 2358 H+ + 2358 Phosphate + 1179 ADP + 1179 GDP + 20 tRNA(Tyr) + 41 tRNA(Ala) + 38 tRNA(Arg) + 21 tRNA(Asn) + 7 tRNA(Cys) + 25 tRNA(Gln) + 36 tRNA(Gly) + 14 tRNA(His) + 32 tRNA(Ile) + 52 tRNA(Leu) + 44 tRNA(Lys) + 20 tRNA(Met) + 30 tRNA(Phe) + 31 tRNA(Pro) + 15 tRNA(Ser) + 39 tRNA(Thr) + 2 tRNA(Trp) + 25 tRNA(Val) + 42 tRNA(Asp) + 55 tRNA (Glu) + PAS_chr3_0949_peptide | cytoplasm | - | - | -
r_PAS_chr3_0951_peptide_translation | 998 H2O + 499 ATP + 499 GTP + 6 L-Tyrosyl-tRNA(Tyr) + 23 L-Alanyl-tRNA(Ala) + 9 L-Arginyl-tRNA(Arg) + 14 L-Asparaginyl-tRNA(Asn) + L-Cysteinyl-tRNA(Cys) + 11 L-Glutaminyl-tRNA(Gln) + 18 Glycyl-tRNA(Gly) + 3 L-Histidyl-tRNA(His) + 17 L-Isoleucyl-tRNA(Ile) + 17 L-Leucyl-tRNA(Leu) + 20 L-Lysine-tRNA (Lys) + 3 L-Methionyl-tRNA (Met) + 10 L-Phenylalanyl-tRNA(Phe) + 8 L-Prolyl-tRNA(Pro) + 13 L-Seryl-tRNA(Ser) + 13 L-Threonyl-tRNA(Thr) + 2 L-Tryptophanyl-tRNA(Trp) + 29 L-Valyl-tRNA(Val) + 16 L-Aspartyl-tRNA(Asp) + 16 L-Glutamyl-tRNA(Glu) => 998 H+ + 998 Phosphate + 499 ADP + 499 GDP + 6 tRNA(Tyr) + 23 tRNA(Ala) + 9 tRNA(Arg) + 14 tRNA(Asn) + tRNA(Cys) + 11 tRNA(Gln) + 18 tRNA(Gly) + 3 tRNA(His) + 17 tRNA(Ile) + 17 tRNA(Leu) + 20 tRNA(Lys) + 3 tRNA(Met) + 10 tRNA(Phe) + 8 tRNA(Pro) + 13 tRNA(Ser) + 13 tRNA(Thr) + 2 tRNA(Trp) + 29 tRNA(Val) + 16 tRNA(Asp) + 16 tRNA (Glu) + PAS_chr3_0951_peptide | cytoplasm | - | - | -
r_PAS_chr3_0954_peptide_translation | 1450 H2O + 725 ATP + 725 GTP + 9 L-Tyrosyl-tRNA(Tyr) + 21 L-Alanyl-tRNA(Ala) + 18 L-Arginyl-tRNA(Arg) + 8 L-Asparaginyl-tRNA(Asn) + 4 L-Cysteinyl-tRNA(Cys) + 19 L-Glutaminyl-tRNA(Gln) + 31 Glycyl-tRNA(Gly) + 7 L-Histidyl-tRNA(His) + 26 L-Isoleucyl-tRNA(Ile) + 35 L-Leucyl-tRNA(Leu) + 25 L-Lysine-tRNA (Lys) + 12 L-Methionyl-tRNA (Met) + 21 L-Phenylalanyl-tRNA(Phe) + 20 L-Prolyl-tRNA(Pro) + 17 L-Seryl-tRNA(Ser) + 14 L-Threonyl-tRNA(Thr) + 8 L-Tryptophanyl-tRNA(Trp) + 21 L-Valyl-tRNA(Val) + 22 L-Aspartyl-tRNA(Asp) + 24 L-Glutamyl-tRNA(Glu) => 1450 H+ + 1450 Phosphate + 725 ADP + 725 GDP + 9 tRNA(Tyr) + 21 tRNA(Ala) + 18 tRNA(Arg) + 8 tRNA(Asn) + 4 tRNA(Cys) + 19 tRNA(Gln) + 31 tRNA(Gly) + 7 tRNA(His) + 26 tRNA(Ile) + 35 tRNA(Leu) + 25 tRNA(Lys) + 12 tRNA(Met) + 21 tRNA(Phe) + 20 tRNA(Pro) + 17 tRNA(Ser) + 14 tRNA(Thr) + 8 tRNA(Trp) + 21 tRNA(Val) + 22 tRNA(Asp) + 24 tRNA (Glu) + PAS_chr3_0954_peptide | cytoplasm | - | - | -
r_PAS_chr3_0957_peptide_translation | 2066 H2O + 1033 ATP + 1033 GTP + 20 L-Tyrosyl-tRNA(Tyr) + 21 L-Alanyl-tRNA(Ala) + 22 L-Arginyl-tRNA(Arg) + 20 L-Asparaginyl-tRNA(Asn) + 5 L-Cysteinyl-tRNA(Cys) + 16 L-Glutaminyl-tRNA(Gln) + 31 Glycyl-tRNA(Gly) + 15 L-Histidyl-tRNA(His) + 21 L-Isoleucyl-tRNA(Ile) + 57 L-Leucyl-tRNA(Leu) + 38 L-Lysine-tRNA (Lys) + 15 L-Methionyl-tRNA (Met) + 29 L-Phenylalanyl-tRNA(Phe) + 29 L-Prolyl-tRNA(Pro) + 38 L-Seryl-tRNA(Ser) + 33 L-Threonyl-tRNA(Thr) + 10 L-Tryptophanyl-tRNA(Trp) + 37 L-Valyl-tRNA(Val) + 31 L-Aspartyl-tRNA(Asp) + 28 L-Glutamyl-tRNA(Glu) => 2066 H+ + 2066 Phosphate + 1033 ADP + 1033 GDP + 20 tRNA(Tyr) + 21 tRNA(Ala) + 22 tRNA(Arg) + 20 tRNA(Asn) + 5 tRNA(Cys) + 16 tRNA(Gln) + 31 tRNA(Gly) + 15 tRNA(His) + 21 tRNA(Ile) + 57 tRNA(Leu) + 38 tRNA(Lys) + 15 tRNA(Met) + 29 tRNA(Phe) + 29 tRNA(Pro) + 38 tRNA(Ser) + 33 tRNA(Thr) + 10 tRNA(Trp) + 37 tRNA(Val) + 31 tRNA(Asp) + 28 tRNA (Glu) + PAS_chr3_0957_peptide | cytoplasm | - | - | -
r_PAS_chr3_0962_peptide_translation | 1950 H2O + 975 ATP + 975 GTP + 15 L-Tyrosyl-tRNA(Tyr) + 34 L-Alanyl-tRNA(Ala) + 17 L-Arginyl-tRNA(Arg) + 18 L-Asparaginyl-tRNA(Asn) + 4 L-Cysteinyl-tRNA(Cys) + 20 L-Glutaminyl-tRNA(Gln) + 35 Glycyl-tRNA(Gly) + 12 L-Histidyl-tRNA(His) + 44 L-Isoleucyl-tRNA(Ile) + 44 L-Leucyl-tRNA(Leu) + 35 L-Lysine-tRNA (Lys) + 11 L-Methionyl-tRNA (Met) + 16 L-Phenylalanyl-tRNA(Phe) + 20 L-Prolyl-tRNA(Pro) + 33 L-Seryl-tRNA(Ser) + 28 L-Threonyl-tRNA(Thr) + 4 L-Tryptophanyl-tRNA(Trp) + 36 L-Valyl-tRNA(Val) + 26 L-Aspartyl-tRNA(Asp) + 35 L-Glutamyl-tRNA(Glu) => 1950 H+ + 1950 Phosphate + 975 ADP + 975 GDP + 15 tRNA(Tyr) + 34 tRNA(Ala) + 17 tRNA(Arg) + 18 tRNA(Asn) + 4 tRNA(Cys) + 20 tRNA(Gln) + 35 tRNA(Gly) + 12 tRNA(His) + 44 tRNA(Ile) + 44 tRNA(Leu) + 35 tRNA(Lys) + 11 tRNA(Met) + 16 tRNA(Phe) + 20 tRNA(Pro) + 33 tRNA(Ser) + 28 tRNA(Thr) + 4 tRNA(Trp) + 36 tRNA(Val) + 26 tRNA(Asp) + 35 tRNA (Glu) + PAS_chr3_0962_peptide | cytoplasm | - | - | -
r_PAS_chr3_0965_peptide_translation | 2230 H2O + 1115 ATP + 1115 GTP + 20 L-Tyrosyl-tRNA(Tyr) + 29 L-Alanyl-tRNA(Ala) + 21 L-Arginyl-tRNA(Arg) + 35 L-Asparaginyl-tRNA(Asn) + 9 L-Cysteinyl-tRNA(Cys) + 13 L-Glutaminyl-tRNA(Gln) + 29 Glycyl-tRNA(Gly) + 17 L-Histidyl-tRNA(His) + 39 L-Isoleucyl-tRNA(Ile) + 61 L-Leucyl-tRNA(Leu) + 38 L-Lysine-tRNA (Lys) + 10 L-Methionyl-tRNA (Met) + 23 L-Phenylalanyl-tRNA(Phe) + 23 L-Prolyl-tRNA(Pro) + 45 L-Seryl-tRNA(Ser) + 32 L-Threonyl-tRNA(Thr) + 7 L-Tryptophanyl-tRNA(Trp) + 35 L-Valyl-tRNA(Val) + 36 L-Aspartyl-tRNA(Asp) + 35 L-Glutamyl-tRNA(Glu) => 2230 H+ + 2230 Phosphate + 1115 ADP + 1115 GDP + 20 tRNA(Tyr) + 29 tRNA(Ala) + 21 tRNA(Arg) + 35 tRNA(Asn) + 9 tRNA(Cys) + 13 tRNA(Gln) + 29 tRNA(Gly) + 17 tRNA(His) + 39 tRNA(Ile) + 61 tRNA(Leu) + 38 tRNA(Lys) + 10 tRNA(Met) + 23 tRNA(Phe) + 23 tRNA(Pro) + 45 tRNA(Ser) + 32 tRNA(Thr) + 7 tRNA(Trp) + 35 tRNA(Val) + 36 tRNA(Asp) + 35 tRNA (Glu) + PAS_chr3_0965_peptide | cytoplasm | - | - | -
r_PAS_chr3_0975_peptide_translation | 1118 H2O + 559 ATP + 559 GTP + 4 L-Tyrosyl-tRNA(Tyr) + 30 L-Alanyl-tRNA(Ala) + 12 L-Arginyl-tRNA(Arg) + 15 L-Asparaginyl-tRNA(Asn) + 7 L-Cysteinyl-tRNA(Cys) + 10 L-Glutaminyl-tRNA(Gln) + 26 Glycyl-tRNA(Gly) + 4 L-Histidyl-tRNA(His) + 17 L-Isoleucyl-tRNA(Ile) + 22 L-Leucyl-tRNA(Leu) + 19 L-Lysine-tRNA (Lys) + 4 L-Methionyl-tRNA (Met) + 16 L-Phenylalanyl-tRNA(Phe) + 10 L-Prolyl-tRNA(Pro) + 13 L-Seryl-tRNA(Ser) + 13 L-Threonyl-tRNA(Thr) + L-Tryptophanyl-tRNA(Trp) + 29 L-Valyl-tRNA(Val) + 15 L-Aspartyl-tRNA(Asp) + 12 L-Glutamyl-tRNA(Glu) => 1118 H+ + 1118 Phosphate + 559 ADP + 559 GDP + 4 tRNA(Tyr) + 30 tRNA(Ala) + 12 tRNA(Arg) + 15 tRNA(Asn) + 7 tRNA(Cys) + 10 tRNA(Gln) + 26 tRNA(Gly) + 4 tRNA(His) + 17 tRNA(Ile) + 22 tRNA(Leu) + 19 tRNA(Lys) + 4 tRNA(Met) + 16 tRNA(Phe) + 10 tRNA(Pro) + 13 tRNA(Ser) + 13 tRNA(Thr) + tRNA(Trp) + 29 tRNA(Val) + 15 tRNA(Asp) + 12 tRNA (Glu) + PAS_chr3_0975_peptide | cytoplasm | - | - | -
r_PAS_chr3_0987_peptide_translation | 1994 H2O + 997 ATP + 997 GTP + 16 L-Tyrosyl-tRNA(Tyr) + 49 L-Alanyl-tRNA(Ala) + 12 L-Arginyl-tRNA(Arg) + 24 L-Asparaginyl-tRNA(Asn) + 9 L-Cysteinyl-tRNA(Cys) + 14 L-Glutaminyl-tRNA(Gln) + 47 Glycyl-tRNA(Gly) + 8 L-Histidyl-tRNA(His) + 33 L-Isoleucyl-tRNA(Ile) + 40 L-Leucyl-tRNA(Leu) + 38 L-Lysine-tRNA (Lys) + 6 L-Methionyl-tRNA (Met) + 25 L-Phenylalanyl-tRNA(Phe) + 21 L-Prolyl-tRNA(Pro) + 20 L-Seryl-tRNA(Ser) + 31 L-Threonyl-tRNA(Thr) + 6 L-Tryptophanyl-tRNA(Trp) + 39 L-Valyl-tRNA(Val) + 25 L-Aspartyl-tRNA(Asp) + 35 L-Glutamyl-tRNA(Glu) => 1994 H+ + 1994 Phosphate + 997 ADP + 997 GDP + 16 tRNA(Tyr) + 49 tRNA(Ala) + 12 tRNA(Arg) + 24 tRNA(Asn) + 9 tRNA(Cys) + 14 tRNA(Gln) + 47 tRNA(Gly) + 8 tRNA(His) + 33 tRNA(Ile) + 40 tRNA(Leu) + 38 tRNA(Lys) + 6 tRNA(Met) + 25 tRNA(Phe) + 21 tRNA(Pro) + 20 tRNA(Ser) + 31 tRNA(Thr) + 6 tRNA(Trp) + 39 tRNA(Val) + 25 tRNA(Asp) + 35 tRNA (Glu) + PAS_chr3_0987_peptide | cytoplasm | - | - | -
r_PAS_chr3_0996_peptide_translation | 1198 H2O + 599 ATP + 599 GTP + 12 L-Tyrosyl-tRNA(Tyr) + 11 L-Alanyl-tRNA(Ala) + 16 L-Arginyl-tRNA(Arg) + 9 L-Asparaginyl-tRNA(Asn) + 8 L-Cysteinyl-tRNA(Cys) + 11 L-Glutaminyl-tRNA(Gln) + 22 Glycyl-tRNA(Gly) + 10 L-Histidyl-tRNA(His) + 15 L-Isoleucyl-tRNA(Ile) + 25 L-Leucyl-tRNA(Leu) + 22 L-Lysine-tRNA (Lys) + 12 L-Methionyl-tRNA (Met) + 18 L-Phenylalanyl-tRNA(Phe) + 18 L-Prolyl-tRNA(Pro) + 11 L-Seryl-tRNA(Ser) + 18 L-Threonyl-tRNA(Thr) + 4 L-Tryptophanyl-tRNA(Trp) + 17 L-Valyl-tRNA(Val) + 25 L-Aspartyl-tRNA(Asp) + 15 L-Glutamyl-tRNA(Glu) => 1198 H+ + 1198 Phosphate + 599 ADP + 599 GDP + 12 tRNA(Tyr) + 11 tRNA(Ala) + 16 tRNA(Arg) + 9 tRNA(Asn) + 8 tRNA(Cys) + 11 tRNA(Gln) + 22 tRNA(Gly) + 10 tRNA(His) + 15 tRNA(Ile) + 25 tRNA(Leu) + 22 tRNA(Lys) + 12 tRNA(Met) + 18 tRNA(Phe) + 18 tRNA(Pro) + 11 tRNA(Ser) + 18 tRNA(Thr) + 4 tRNA(Trp) + 17 tRNA(Val) + 25 tRNA(Asp) + 15 tRNA (Glu) + PAS_chr3_0996_peptide | cytoplasm | - | - | -
r_PAS_chr3_0999_peptide_translation | 2318 H2O + 1159 ATP + 1159 GTP + 30 L-Tyrosyl-tRNA(Tyr) + 33 L-Alanyl-tRNA(Ala) + 19 L-Arginyl-tRNA(Arg) + 18 L-Asparaginyl-tRNA(Asn) + 7 L-Cysteinyl-tRNA(Cys) + 11 L-Glutaminyl-tRNA(Gln) + 25 Glycyl-tRNA(Gly) + 14 L-Histidyl-tRNA(His) + 45 L-Isoleucyl-tRNA(Ile) + 89 L-Leucyl-tRNA(Leu) + 26 L-Lysine-tRNA (Lys) + 10 L-Methionyl-tRNA (Met) + 53 L-Phenylalanyl-tRNA(Phe) + 27 L-Prolyl-tRNA(Pro) + 52 L-Seryl-tRNA(Ser) + 27 L-Threonyl-tRNA(Thr) + 15 L-Tryptophanyl-tRNA(Trp) + 44 L-Valyl-tRNA(Val) + 19 L-Aspartyl-tRNA(Asp) + 15 L-Glutamyl-tRNA(Glu) => 2318 H+ + 2318 Phosphate + 1159 ADP + 1159 GDP + 30 tRNA(Tyr) + 33 tRNA(Ala) + 19 tRNA(Arg) + 18 tRNA(Asn) + 7 tRNA(Cys) + 11 tRNA(Gln) + 25 tRNA(Gly) + 14 tRNA(His) + 45 tRNA(Ile) + 89 tRNA(Leu) + 26 tRNA(Lys) + 10 tRNA(Met) + 53 tRNA(Phe) + 27 tRNA(Pro) + 52 tRNA(Ser) + 27 tRNA(Thr) + 15 tRNA(Trp) + 44 tRNA(Val) + 19 tRNA(Asp) + 15 tRNA (Glu) + PAS_chr3_0999_peptide | cytoplasm | - | - | -
r_PAS_chr3_1002_peptide_translation | 1002 H2O + 501 ATP + 501 GTP + 11 L-Tyrosyl-tRNA(Tyr) + 13 L-Alanyl-tRNA(Ala) + 10 L-Arginyl-tRNA(Arg) + 15 L-Asparaginyl-tRNA(Asn) + 3 L-Cysteinyl-tRNA(Cys) + 8 L-Glutaminyl-tRNA(Gln) + 12 Glycyl-tRNA(Gly) + 9 L-Histidyl-tRNA(His) + 12 L-Isoleucyl-tRNA(Ile) + 31 L-Leucyl-tRNA(Leu) + 16 L-Lysine-tRNA (Lys) + 4 L-Methionyl-tRNA (Met) + 13 L-Phenylalanyl-tRNA(Phe) + 12 L-Prolyl-tRNA(Pro) + 11 L-Seryl-tRNA(Ser) + 8 L-Threonyl-tRNA(Thr) + 4 L-Tryptophanyl-tRNA(Trp) + 17 L-Valyl-tRNA(Val) + 20 L-Aspartyl-tRNA(Asp) + 21 L-Glutamyl-tRNA(Glu) => 1002 H+ + 1002 Phosphate + 501 ADP + 501 GDP + 11 tRNA(Tyr) + 13 tRNA(Ala) + 10 tRNA(Arg) + 15 tRNA(Asn) + 3 tRNA(Cys) + 8 tRNA(Gln) + 12 tRNA(Gly) + 9 tRNA(His) + 12 tRNA(Ile) + 31 tRNA(Leu) + 16 tRNA(Lys) + 4 tRNA(Met) + 13 tRNA(Phe) + 12 tRNA(Pro) + 11 tRNA(Ser) + 8 tRNA(Thr) + 4 tRNA(Trp) + 17 tRNA(Val) + 20 tRNA(Asp) + 21 tRNA (Glu) + PAS_chr3_1002_peptide | cytoplasm | - | - | -
r_PAS_chr3_1006_peptide_translation | 1526 H2O + 763 ATP + 763 GTP + 14 L-Tyrosyl-tRNA(Tyr) + 23 L-Alanyl-tRNA(Ala) + 9 L-Arginyl-tRNA(Arg) + 20 L-Asparaginyl-tRNA(Asn) + 5 L-Cysteinyl-tRNA(Cys) + 12 L-Glutaminyl-tRNA(Gln) + 18 Glycyl-tRNA(Gly) + 5 L-Histidyl-tRNA(His) + 23 L-Isoleucyl-tRNA(Ile) + 30 L-Leucyl-tRNA(Leu) + 31 L-Lysine-tRNA (Lys) + 13 L-Methionyl-tRNA (Met) + 18 L-Phenylalanyl-tRNA(Phe) + 11 L-Prolyl-tRNA(Pro) + 35 L-Seryl-tRNA(Ser) + 25 L-Threonyl-tRNA(Thr) + 2 L-Tryptophanyl-tRNA(Trp) + 22 L-Valyl-tRNA(Val) + 32 L-Aspartyl-tRNA(Asp) + 33 L-Glutamyl-tRNA(Glu) => 1526 H+ + 1526 Phosphate + 763 ADP + 763 GDP + 14 tRNA(Tyr) + 23 tRNA(Ala) + 9 tRNA(Arg) + 20 tRNA(Asn) + 5 tRNA(Cys) + 12 tRNA(Gln) + 18 tRNA(Gly) + 5 tRNA(His) + 23 tRNA(Ile) + 30 tRNA(Leu) + 31 tRNA(Lys) + 13 tRNA(Met) + 18 tRNA(Phe) + 11 tRNA(Pro) + 35 tRNA(Ser) + 25 tRNA(Thr) + 2 tRNA(Trp) + 22 tRNA(Val) + 32 tRNA(Asp) + 33 tRNA (Glu) + PAS_chr3_1006_peptide | cytoplasm | - | - | -
r_PAS_chr3_1007_peptide_translation | 1350 H2O + 675 ATP + 675 GTP + 12 L-Tyrosyl-tRNA(Tyr) + 14 L-Alanyl-tRNA(Ala) + 14 L-Arginyl-tRNA(Arg) + 20 L-Asparaginyl-tRNA(Asn) + 2 L-Cysteinyl-tRNA(Cys) + 16 L-Glutaminyl-tRNA(Gln) + 19 Glycyl-tRNA(Gly) + 11 L-Histidyl-tRNA(His) + 24 L-Isoleucyl-tRNA(Ile) + 36 L-Leucyl-tRNA(Leu) + 24 L-Lysine-tRNA (Lys) + 12 L-Methionyl-tRNA (Met) + 15 L-Phenylalanyl-tRNA(Phe) + 10 L-Prolyl-tRNA(Pro) + 20 L-Seryl-tRNA(Ser) + 18 L-Threonyl-tRNA(Thr) + 3 L-Tryptophanyl-tRNA(Trp) + 17 L-Valyl-tRNA(Val) + 24 L-Aspartyl-tRNA(Asp) + 26 L-Glutamyl-tRNA(Glu) => 1350 H+ + 1350 Phosphate + 675 ADP + 675 GDP + 12 tRNA(Tyr) + 14 tRNA(Ala) + 14 tRNA(Arg) + 20 tRNA(Asn) + 2 tRNA(Cys) + 16 tRNA(Gln) + 19 tRNA(Gly) + 11 tRNA(His) + 24 tRNA(Ile) + 36 tRNA(Leu) + 24 tRNA(Lys) + 12 tRNA(Met) + 15 tRNA(Phe) + 10 tRNA(Pro) + 20 tRNA(Ser) + 18 tRNA(Thr) + 3 tRNA(Trp) + 17 tRNA(Val) + 24 tRNA(Asp) + 26 tRNA (Glu) + PAS_chr3_1007_peptide | cytoplasm | - | - | -
r_PAS_chr3_1011_peptide_translation | 1854 H2O + 927 ATP + 927 GTP + 18 L-Tyrosyl-tRNA(Tyr) + 32 L-Alanyl-tRNA(Ala) + 13 L-Arginyl-tRNA(Arg) + 21 L-Asparaginyl-tRNA(Asn) + 3 L-Cysteinyl-tRNA(Cys) + 17 L-Glutaminyl-tRNA(Gln) + 51 Glycyl-tRNA(Gly) + 10 L-Histidyl-tRNA(His) + 32 L-Isoleucyl-tRNA(Ile) + 35 L-Leucyl-tRNA(Leu) + 41 L-Lysine-tRNA (Lys) + 8 L-Methionyl-tRNA (Met) + 18 L-Phenylalanyl-tRNA(Phe) + 11 L-Prolyl-tRNA(Pro) + 28 L-Seryl-tRNA(Ser) + 24 L-Threonyl-tRNA(Thr) + 4 L-Tryptophanyl-tRNA(Trp) + 45 L-Valyl-tRNA(Val) + 27 L-Aspartyl-tRNA(Asp) + 25 L-Glutamyl-tRNA(Glu) => 1854 H+ + 1854 Phosphate + 927 ADP + 927 GDP + 18 tRNA(Tyr) + 32 tRNA(Ala) + 13 tRNA(Arg) + 21 tRNA(Asn) + 3 tRNA(Cys) + 17 tRNA(Gln) + 51 tRNA(Gly) + 10 tRNA(His) + 32 tRNA(Ile) + 35 tRNA(Leu) + 41 tRNA(Lys) + 8 tRNA(Met) + 18 tRNA(Phe) + 11 tRNA(Pro) + 28 tRNA(Ser) + 24 tRNA(Thr) + 4 tRNA(Trp) + 45 tRNA(Val) + 27 tRNA(Asp) + 25 tRNA (Glu) + PAS_chr3_1011_peptide | cytoplasm | - | - | -
r_PAS_chr3_1012_peptide_translation | 1234 H2O + 617 ATP + 617 GTP + 18 L-Tyrosyl-tRNA(Tyr) + 21 L-Alanyl-tRNA(Ala) + 14 L-Arginyl-tRNA(Arg) + 11 L-Asparaginyl-tRNA(Asn) + 5 L-Cysteinyl-tRNA(Cys) + 16 L-Glutaminyl-tRNA(Gln) + 23 Glycyl-tRNA(Gly) + 3 L-Histidyl-tRNA(His) + 29 L-Isoleucyl-tRNA(Ile) + 27 L-Leucyl-tRNA(Leu) + 24 L-Lysine-tRNA (Lys) + 7 L-Methionyl-tRNA (Met) + 10 L-Phenylalanyl-tRNA(Phe) + 10 L-Prolyl-tRNA(Pro) + 21 L-Seryl-tRNA(Ser) + 15 L-Threonyl-tRNA(Thr) + 17 L-Valyl-tRNA(Val) + 13 L-Aspartyl-tRNA(Asp) + 24 L-Glutamyl-tRNA(Glu) => 1234 H+ + 1234 Phosphate + 617 ADP + 617 GDP + 18 tRNA(Tyr) + 21 tRNA(Ala) + 14 tRNA(Arg) + 11 tRNA(Asn) + 5 tRNA(Cys) + 16 tRNA(Gln) + 23 tRNA(Gly) + 3 tRNA(His) + 29 tRNA(Ile) + 27 tRNA(Leu) + 24 tRNA(Lys) + 7 tRNA(Met) + 10 tRNA(Phe) + 10 tRNA(Pro) + 21 tRNA(Ser) + 15 tRNA(Thr) + 17 tRNA(Val) + 13 tRNA(Asp) + 24 tRNA (Glu) + PAS_chr3_1012_peptide | cytoplasm | - | - | -
r_PAS_chr3_1021_peptide_translation | 2366 H2O + 1183 ATP + 1183 GTP + 18 L-Tyrosyl-tRNA(Tyr) + 34 L-Alanyl-tRNA(Ala) + 22 L-Arginyl-tRNA(Arg) + 25 L-Asparaginyl-tRNA(Asn) + 6 L-Cysteinyl-tRNA(Cys) + 15 L-Glutaminyl-tRNA(Gln) + 50 Glycyl-tRNA(Gly) + 15 L-Histidyl-tRNA(His) + 34 L-Isoleucyl-tRNA(Ile) + 51 L-Leucyl-tRNA(Leu) + 42 L-Lysine-tRNA (Lys) + 14 L-Methionyl-tRNA (Met) + 19 L-Phenylalanyl-tRNA(Phe) + 32 L-Prolyl-tRNA(Pro) + 48 L-Seryl-tRNA(Ser) + 45 L-Threonyl-tRNA(Thr) + 5 L-Tryptophanyl-tRNA(Trp) + 47 L-Valyl-tRNA(Val) + 37 L-Aspartyl-tRNA(Asp) + 32 L-Glutamyl-tRNA(Glu) => 2366 H+ + 2366 Phosphate + 1183 ADP + 1183 GDP + 18 tRNA(Tyr) + 34 tRNA(Ala) + 22 tRNA(Arg) + 25 tRNA(Asn) + 6 tRNA(Cys) + 15 tRNA(Gln) + 50 tRNA(Gly) + 15 tRNA(His) + 34 tRNA(Ile) + 51 tRNA(Leu) + 42 tRNA(Lys) + 14 tRNA(Met) + 19 tRNA(Phe) + 32 tRNA(Pro) + 48 tRNA(Ser) + 45 tRNA(Thr) + 5 tRNA(Trp) + 47 tRNA(Val) + 37 tRNA(Asp) + 32 tRNA (Glu) + PAS_chr3_1021_peptide | cytoplasm | - | - | -
r_PAS_chr3_1024_peptide_translation | 8558 H2O + 4279 ATP + 4279 GTP + 64 L-Tyrosyl-tRNA(Tyr) + 154 L-Alanyl-tRNA(Ala) + 114 L-Arginyl-tRNA(Arg) + 108 L-Asparaginyl-tRNA(Asn) + 41 L-Cysteinyl-tRNA(Cys) + 68 L-Glutaminyl-tRNA(Gln) + 185 Glycyl-tRNA(Gly) + 48 L-Histidyl-tRNA(His) + 142 L-Isoleucyl-tRNA(Ile) + 181 L-Leucyl-tRNA(Leu) + 133 L-Lysine-tRNA (Lys) + 51 L-Methionyl-tRNA (Met) + 74 L-Phenylalanyl-tRNA(Phe) + 101 L-Prolyl-tRNA(Pro) + 134 L-Seryl-tRNA(Ser) + 107 L-Threonyl-tRNA(Thr) + 26 L-Tryptophanyl-tRNA(Trp) + 133 L-Valyl-tRNA(Val) + 116 L-Aspartyl-tRNA(Asp) + 159 L-Glutamyl-tRNA(Glu) => 8558 H+ + 8558 Phosphate + 4279 ADP + 4279 GDP + 64 tRNA(Tyr) + 154 tRNA(Ala) + 114 tRNA(Arg) + 108 tRNA(Asn) + 41 tRNA(Cys) + 68 tRNA(Gln) + 185 tRNA(Gly) + 48 tRNA(His) + 142 tRNA(Ile) + 181 tRNA(Leu) + 133 tRNA(Lys) + 51 tRNA(Met) + 74 tRNA(Phe) + 101 tRNA(Pro) + 134 tRNA(Ser) + 107 tRNA(Thr) + 26 tRNA(Trp) + 133 tRNA(Val) + 116 tRNA(Asp) + 159 tRNA (Glu) + PAS_chr3_1024_peptide | cytoplasm | - | - | -
r_PAS_chr3_1025_peptide_translation | 1846 H2O + 923 ATP + 923 GTP + 17 L-Tyrosyl-tRNA(Tyr) + 16 L-Alanyl-tRNA(Ala) + 21 L-Arginyl-tRNA(Arg) + 17 L-Asparaginyl-tRNA(Asn) + 5 L-Cysteinyl-tRNA(Cys) + 26 L-Glutaminyl-tRNA(Gln) + 26 Glycyl-tRNA(Gly) + 11 L-Histidyl-tRNA(His) + 23 L-Isoleucyl-tRNA(Ile) + 54 L-Leucyl-tRNA(Leu) + 40 L-Lysine-tRNA (Lys) + 5 L-Methionyl-tRNA (Met) + 23 L-Phenylalanyl-tRNA(Phe) + 19 L-Prolyl-tRNA(Pro) + 33 L-Seryl-tRNA(Ser) + 22 L-Threonyl-tRNA(Thr) + 7 L-Tryptophanyl-tRNA(Trp) + 36 L-Valyl-tRNA(Val) + 28 L-Aspartyl-tRNA(Asp) + 32 L-Glutamyl-tRNA(Glu) => 1846 H+ + 1846 Phosphate + 923 ADP + 923 GDP + 17 tRNA(Tyr) + 16 tRNA(Ala) + 21 tRNA(Arg) + 17 tRNA(Asn) + 5 tRNA(Cys) + 26 tRNA(Gln) + 26 tRNA(Gly) + 11 tRNA(His) + 23 tRNA(Ile) + 54 tRNA(Leu) + 40 tRNA(Lys) + 5 tRNA(Met) + 23 tRNA(Phe) + 19 tRNA(Pro) + 33 tRNA(Ser) + 22 tRNA(Thr) + 7 tRNA(Trp) + 36 tRNA(Val) + 28 tRNA(Asp) + 32 tRNA (Glu) + PAS_chr3_1025_peptide | cytoplasm | - | - | -
r_PAS_chr3_1028_peptide_translation | 1522 H2O + 761 ATP + 761 GTP + 8 L-Tyrosyl-tRNA(Tyr) + 29 L-Alanyl-tRNA(Ala) + 13 L-Arginyl-tRNA(Arg) + 10 L-Asparaginyl-tRNA(Asn) + 15 L-Cysteinyl-tRNA(Cys) + 10 L-Glutaminyl-tRNA(Gln) + 45 Glycyl-tRNA(Gly) + 10 L-Histidyl-tRNA(His) + 28 L-Isoleucyl-tRNA(Ile) + 20 L-Leucyl-tRNA(Leu) + 27 L-Lysine-tRNA (Lys) + 7 L-Methionyl-tRNA (Met) + 16 L-Phenylalanyl-tRNA(Phe) + 10 L-Prolyl-tRNA(Pro) + 22 L-Seryl-tRNA(Ser) + 25 L-Threonyl-tRNA(Thr) + 4 L-Tryptophanyl-tRNA(Trp) + 36 L-Valyl-tRNA(Val) + 24 L-Aspartyl-tRNA(Asp) + 21 L-Glutamyl-tRNA(Glu) => 1522 H+ + 1522 Phosphate + 761 ADP + 761 GDP + 8 tRNA(Tyr) + 29 tRNA(Ala) + 13 tRNA(Arg) + 10 tRNA(Asn) + 15 tRNA(Cys) + 10 tRNA(Gln) + 45 tRNA(Gly) + 10 tRNA(His) + 28 tRNA(Ile) + 20 tRNA(Leu) + 27 tRNA(Lys) + 7 tRNA(Met) + 16 tRNA(Phe) + 10 tRNA(Pro) + 22 tRNA(Ser) + 25 tRNA(Thr) + 4 tRNA(Trp) + 36 tRNA(Val) + 24 tRNA(Asp) + 21 tRNA (Glu) + PAS_chr3_1028_peptide | cytoplasm | - | - | -
r_PAS_chr3_1031_peptide_translation | 1586 H2O + 793 ATP + 793 GTP + 3 L-Tyrosyl-tRNA(Tyr) + 23 L-Alanyl-tRNA(Ala) + 18 L-Arginyl-tRNA(Arg) + 26 L-Asparaginyl-tRNA(Asn) + 2 L-Cysteinyl-tRNA(Cys) + 11 L-Glutaminyl-tRNA(Gln) + 21 Glycyl-tRNA(Gly) + 13 L-Histidyl-tRNA(His) + 25 L-Isoleucyl-tRNA(Ile) + 34 L-Leucyl-tRNA(Leu) + 23 L-Lysine-tRNA (Lys) + 9 L-Methionyl-tRNA (Met) + 9 L-Phenylalanyl-tRNA(Phe) + 21 L-Prolyl-tRNA(Pro) + 33 L-Seryl-tRNA(Ser) + 24 L-Threonyl-tRNA(Thr) + 7 L-Tryptophanyl-tRNA(Trp) + 20 L-Valyl-tRNA(Val) + 34 L-Aspartyl-tRNA(Asp) + 40 L-Glutamyl-tRNA(Glu) => 1586 H+ + 1586 Phosphate + 793 ADP + 793 GDP + 3 tRNA(Tyr) + 23 tRNA(Ala) + 18 tRNA(Arg) + 26 tRNA(Asn) + 2 tRNA(Cys) + 11 tRNA(Gln) + 21 tRNA(Gly) + 13 tRNA(His) + 25 tRNA(Ile) + 34 tRNA(Leu) + 23 tRNA(Lys) + 9 tRNA(Met) + 9 tRNA(Phe) + 21 tRNA(Pro) + 33 tRNA(Ser) + 24 tRNA(Thr) + 7 tRNA(Trp) + 20 tRNA(Val) + 34 tRNA(Asp) + 40 tRNA (Glu) + PAS_chr3_1031_peptide | cytoplasm | - | - | -
r_PAS_chr3_1033_peptide_translation | 1506 H2O + 753 ATP + 753 GTP + 16 L-Tyrosyl-tRNA(Tyr) + 21 L-Alanyl-tRNA(Ala) + 18 L-Arginyl-tRNA(Arg) + 17 L-Asparaginyl-tRNA(Asn) + 5 L-Cysteinyl-tRNA(Cys) + 15 L-Glutaminyl-tRNA(Gln) + 31 Glycyl-tRNA(Gly) + 11 L-Histidyl-tRNA(His) + 11 L-Isoleucyl-tRNA(Ile) + 32 L-Leucyl-tRNA(Leu) + 20 L-Lysine-tRNA (Lys) + 4 L-Methionyl-tRNA (Met) + 27 L-Phenylalanyl-tRNA(Phe) + 22 L-Prolyl-tRNA(Pro) + 26 L-Seryl-tRNA(Ser) + 21 L-Threonyl-tRNA(Thr) + 5 L-Tryptophanyl-tRNA(Trp) + 27 L-Valyl-tRNA(Val) + 21 L-Aspartyl-tRNA(Asp) + 26 L-Glutamyl-tRNA(Glu) => 1506 H+ + 1506 Phosphate + 753 ADP + 753 GDP + 16 tRNA(Tyr) + 21 tRNA(Ala) + 18 tRNA(Arg) + 17 tRNA(Asn) + 5 tRNA(Cys) + 15 tRNA(Gln) + 31 tRNA(Gly) + 11 tRNA(His) + 11 tRNA(Ile) + 32 tRNA(Leu) + 20 tRNA(Lys) + 4 tRNA(Met) + 27 tRNA(Phe) + 22 tRNA(Pro) + 26 tRNA(Ser) + 21 tRNA(Thr) + 5 tRNA(Trp) + 27 tRNA(Val) + 21 tRNA(Asp) + 26 tRNA (Glu) + PAS_chr3_1033_peptide | cytoplasm | - | - | -
r_PAS_chr3_1037_peptide_translation | 650 H2O + 325 ATP + 325 GTP + 3 L-Tyrosyl-tRNA(Tyr) + 16 L-Alanyl-tRNA(Ala) + 7 L-Arginyl-tRNA(Arg) + 5 L-Asparaginyl-tRNA(Asn) + 2 L-Cysteinyl-tRNA(Cys) + 6 L-Glutaminyl-tRNA(Gln) + 13 Glycyl-tRNA(Gly) + 6 L-Histidyl-tRNA(His) + 13 L-Isoleucyl-tRNA(Ile) + 15 L-Leucyl-tRNA(Leu) + 11 L-Lysine-tRNA (Lys) + 6 L-Methionyl-tRNA (Met) + 5 L-Phenylalanyl-tRNA(Phe) + 6 L-Prolyl-tRNA(Pro) + 8 L-Seryl-tRNA(Ser) + 5 L-Threonyl-tRNA(Thr) + 2 L-Tryptophanyl-tRNA(Trp) + 13 L-Valyl-tRNA(Val) + 8 L-Aspartyl-tRNA(Asp) + 12 L-Glutamyl-tRNA(Glu) => 650 H+ + 650 Phosphate + 325 ADP + 325 GDP + 3 tRNA(Tyr) + 16 tRNA(Ala) + 7 tRNA(Arg) + 5 tRNA(Asn) + 2 tRNA(Cys) + 6 tRNA(Gln) + 13 tRNA(Gly) + 6 tRNA(His) + 13 tRNA(Ile) + 15 tRNA(Leu) + 11 tRNA(Lys) + 6 tRNA(Met) + 5 tRNA(Phe) + 6 tRNA(Pro) + 8 tRNA(Ser) + 5 tRNA(Thr) + 2 tRNA(Trp) + 13 tRNA(Val) + 8 tRNA(Asp) + 12 tRNA (Glu) + PAS_chr3_1037_peptide | cytoplasm | - | - | -
r_PAS_chr3_1040_peptide_translation | 646 H2O + 323 ATP + 323 GTP + 5 L-Tyrosyl-tRNA(Tyr) + 20 L-Alanyl-tRNA(Ala) + 4 L-Arginyl-tRNA(Arg) + 2 L-Asparaginyl-tRNA(Asn) + 6 L-Cysteinyl-tRNA(Cys) + 7 L-Glutaminyl-tRNA(Gln) + 21 Glycyl-tRNA(Gly) + 17 L-Isoleucyl-tRNA(Ile) + 21 L-Leucyl-tRNA(Leu) + 3 L-Lysine-tRNA (Lys) + 4 L-Methionyl-tRNA (Met) + 8 L-Phenylalanyl-tRNA(Phe) + 5 L-Prolyl-tRNA(Pro) + 11 L-Seryl-tRNA(Ser) + 7 L-Threonyl-tRNA(Thr) + 15 L-Valyl-tRNA(Val) + 4 L-Aspartyl-tRNA(Asp) + L-Glutamyl-tRNA(Glu) => 646 H+ + 646 Phosphate + 323 ADP + 323 GDP + 5 tRNA(Tyr) + 20 tRNA(Ala) + 4 tRNA(Arg) + 2 tRNA(Asn) + 6 tRNA(Cys) + 7 tRNA(Gln) + 21 tRNA(Gly) + 17 tRNA(Ile) + 21 tRNA(Leu) + 3 tRNA(Lys) + 4 tRNA(Met) + 8 tRNA(Phe) + 5 tRNA(Pro) + 11 tRNA(Ser) + 7 tRNA(Thr) + 15 tRNA(Val) + 4 tRNA(Asp) + tRNA (Glu) + PAS_chr3_1040_peptide | cytoplasm | - | - | -
r_PAS_chr3_1084_peptide_translation | 5662 H2O + 2831 ATP + 2831 GTP + 50 L-Tyrosyl-tRNA(Tyr) + 102 L-Alanyl-tRNA(Ala) + 59 L-Arginyl-tRNA(Arg) + 73 L-Asparaginyl-tRNA(Asn) + 9 L-Cysteinyl-tRNA(Cys) + 53 L-Glutaminyl-tRNA(Gln) + 94 Glycyl-tRNA(Gly) + 31 L-Histidyl-tRNA(His) + 68 L-Isoleucyl-tRNA(Ile) + 165 L-Leucyl-tRNA(Leu) + 85 L-Lysine-tRNA (Lys) + 26 L-Methionyl-tRNA (Met) + 57 L-Phenylalanyl-tRNA(Phe) + 56 L-Prolyl-tRNA(Pro) + 118 L-Seryl-tRNA(Ser) + 67 L-Threonyl-tRNA(Thr) + 16 L-Tryptophanyl-tRNA(Trp) + 100 L-Valyl-tRNA(Val) + 96 L-Aspartyl-tRNA(Asp) + 90 L-Glutamyl-tRNA(Glu) => 5662 H+ + 5662 Phosphate + 2831 ADP + 2831 GDP + 50 tRNA(Tyr) + 102 tRNA(Ala) + 59 tRNA(Arg) + 73 tRNA(Asn) + 9 tRNA(Cys) + 53 tRNA(Gln) + 94 tRNA(Gly) + 31 tRNA(His) + 68 tRNA(Ile) + 165 tRNA(Leu) + 85 tRNA(Lys) + 26 tRNA(Met) + 57 tRNA(Phe) + 56 tRNA(Pro) + 118 tRNA(Ser) + 67 tRNA(Thr) + 16 tRNA(Trp) + 100 tRNA(Val) + 96 tRNA(Asp) + 90 tRNA (Glu) + PAS_chr3_1084_peptide | cytoplasm | - | - | -
r_PAS_chr3_1088_peptide_translation | 2670 H2O + 1335 ATP + 1335 GTP + 25 L-Tyrosyl-tRNA(Tyr) + 28 L-Alanyl-tRNA(Ala) + 40 L-Arginyl-tRNA(Arg) + 31 L-Asparaginyl-tRNA(Asn) + 3 L-Cysteinyl-tRNA(Cys) + 24 L-Glutaminyl-tRNA(Gln) + 38 Glycyl-tRNA(Gly) + 13 L-Histidyl-tRNA(His) + 37 L-Isoleucyl-tRNA(Ile) + 74 L-Leucyl-tRNA(Leu) + 60 L-Lysine-tRNA (Lys) + 15 L-Methionyl-tRNA (Met) + 23 L-Phenylalanyl-tRNA(Phe) + 19 L-Prolyl-tRNA(Pro) + 49 L-Seryl-tRNA(Ser) + 44 L-Threonyl-tRNA(Thr) + 4 L-Tryptophanyl-tRNA(Trp) + 44 L-Valyl-tRNA(Val) + 37 L-Aspartyl-tRNA(Asp) + 59 L-Glutamyl-tRNA(Glu) => 2670 H+ + 2670 Phosphate + 1335 ADP + 1335 GDP + 25 tRNA(Tyr) + 28 tRNA(Ala) + 40 tRNA(Arg) + 31 tRNA(Asn) + 3 tRNA(Cys) + 24 tRNA(Gln) + 38 tRNA(Gly) + 13 tRNA(His) + 37 tRNA(Ile) + 74 tRNA(Leu) + 60 tRNA(Lys) + 15 tRNA(Met) + 23 tRNA(Phe) + 19 tRNA(Pro) + 49 tRNA(Ser) + 44 tRNA(Thr) + 4 tRNA(Trp) + 44 tRNA(Val) + 37 tRNA(Asp) + 59 tRNA (Glu) + PAS_chr3_1088_peptide | cytoplasm | - | - | -
r_PAS_chr3_1091_peptide_translation | 2350 H2O + 1175 ATP + 1175 GTP + 16 L-Tyrosyl-tRNA(Tyr) + 31 L-Alanyl-tRNA(Ala) + 30 L-Arginyl-tRNA(Arg) + 27 L-Asparaginyl-tRNA(Asn) + 7 L-Cysteinyl-tRNA(Cys) + 18 L-Glutaminyl-tRNA(Gln) + 29 Glycyl-tRNA(Gly) + 30 L-Histidyl-tRNA(His) + 33 L-Isoleucyl-tRNA(Ile) + 47 L-Leucyl-tRNA(Leu) + 48 L-Lysine-tRNA (Lys) + 13 L-Methionyl-tRNA (Met) + 23 L-Phenylalanyl-tRNA(Phe) + 33 L-Prolyl-tRNA(Pro) + 57 L-Seryl-tRNA(Ser) + 36 L-Threonyl-tRNA(Thr) + 3 L-Tryptophanyl-tRNA(Trp) + 32 L-Valyl-tRNA(Val) + 32 L-Aspartyl-tRNA(Asp) + 42 L-Glutamyl-tRNA(Glu) => 2350 H+ + 2350 Phosphate + 1175 ADP + 1175 GDP + 16 tRNA(Tyr) + 31 tRNA(Ala) + 30 tRNA(Arg) + 27 tRNA(Asn) + 7 tRNA(Cys) + 18 tRNA(Gln) + 29 tRNA(Gly) + 30 tRNA(His) + 33 tRNA(Ile) + 47 tRNA(Leu) + 48 tRNA(Lys) + 13 tRNA(Met) + 23 tRNA(Phe) + 33 tRNA(Pro) + 57 tRNA(Ser) + 36 tRNA(Thr) + 3 tRNA(Trp) + 32 tRNA(Val) + 32 tRNA(Asp) + 42 tRNA (Glu) + PAS_chr3_1091_peptide | cytoplasm | - | - | -
r_PAS_chr3_1093_peptide_translation | 3222 H2O + 1611 ATP + 1611 GTP + 30 L-Tyrosyl-tRNA(Tyr) + 48 L-Alanyl-tRNA(Ala) + 28 L-Arginyl-tRNA(Arg) + 33 L-Asparaginyl-tRNA(Asn) + 8 L-Cysteinyl-tRNA(Cys) + 34 L-Glutaminyl-tRNA(Gln) + 42 Glycyl-tRNA(Gly) + 23 L-Histidyl-tRNA(His) + 62 L-Isoleucyl-tRNA(Ile) + 89 L-Leucyl-tRNA(Leu) + 33 L-Lysine-tRNA (Lys) + 29 L-Methionyl-tRNA (Met) + 56 L-Phenylalanyl-tRNA(Phe) + 26 L-Prolyl-tRNA(Pro) + 68 L-Seryl-tRNA(Ser) + 38 L-Threonyl-tRNA(Thr) + 15 L-Tryptophanyl-tRNA(Trp) + 46 L-Valyl-tRNA(Val) + 40 L-Aspartyl-tRNA(Asp) + 57 L-Glutamyl-tRNA(Glu) => 3222 H+ + 3222 Phosphate + 1611 ADP + 1611 GDP + 30 tRNA(Tyr) + 48 tRNA(Ala) + 28 tRNA(Arg) + 33 tRNA(Asn) + 8 tRNA(Cys) + 34 tRNA(Gln) + 42 tRNA(Gly) + 23 tRNA(His) + 62 tRNA(Ile) + 89 tRNA(Leu) + 33 tRNA(Lys) + 29 tRNA(Met) + 56 tRNA(Phe) + 26 tRNA(Pro) + 68 tRNA(Ser) + 38 tRNA(Thr) + 15 tRNA(Trp) + 46 tRNA(Val) + 40 tRNA(Asp) + 57 tRNA (Glu) + PAS_chr3_1093_peptide | cytoplasm | - | - | -
r_PAS_chr3_1099_peptide_translation | 2258 H2O + 1129 ATP + 1129 GTP + 20 L-Tyrosyl-tRNA(Tyr) + 36 L-Alanyl-tRNA(Ala) + 25 L-Arginyl-tRNA(Arg) + 26 L-Asparaginyl-tRNA(Asn) + 5 L-Cysteinyl-tRNA(Cys) + 14 L-Glutaminyl-tRNA(Gln) + 46 Glycyl-tRNA(Gly) + 6 L-Histidyl-tRNA(His) + 54 L-Isoleucyl-tRNA(Ile) + 62 L-Leucyl-tRNA(Leu) + 14 L-Lysine-tRNA (Lys) + 14 L-Methionyl-tRNA (Met) + 29 L-Phenylalanyl-tRNA(Phe) + 27 L-Prolyl-tRNA(Pro) + 62 L-Seryl-tRNA(Ser) + 28 L-Threonyl-tRNA(Thr) + 11 L-Tryptophanyl-tRNA(Trp) + 42 L-Valyl-tRNA(Val) + 20 L-Aspartyl-tRNA(Asp) + 23 L-Glutamyl-tRNA(Glu) => 2258 H+ + 2258 Phosphate + 1129 ADP + 1129 GDP + 20 tRNA(Tyr) + 36 tRNA(Ala) + 25 tRNA(Arg) + 26 tRNA(Asn) + 5 tRNA(Cys) + 14 tRNA(Gln) + 46 tRNA(Gly) + 6 tRNA(His) + 54 tRNA(Ile) + 62 tRNA(Leu) + 14 tRNA(Lys) + 14 tRNA(Met) + 29 tRNA(Phe) + 27 tRNA(Pro) + 62 tRNA(Ser) + 28 tRNA(Thr) + 11 tRNA(Trp) + 42 tRNA(Val) + 20 tRNA(Asp) + 23 tRNA (Glu) + PAS_chr3_1099_peptide | cytoplasm | - | - | -
r_PAS_chr3_1110_peptide_translation | 1982 H2O + 991 ATP + 991 GTP + 13 L-Tyrosyl-tRNA(Tyr) + 17 L-Alanyl-tRNA(Ala) + 30 L-Arginyl-tRNA(Arg) + 30 L-Asparaginyl-tRNA(Asn) + 7 L-Cysteinyl-tRNA(Cys) + 24 L-Glutaminyl-tRNA(Gln) + 39 Glycyl-tRNA(Gly) + 13 L-Histidyl-tRNA(His) + 40 L-Isoleucyl-tRNA(Ile) + 60 L-Leucyl-tRNA(Leu) + 40 L-Lysine-tRNA (Lys) + 11 L-Methionyl-tRNA (Met) + 25 L-Phenylalanyl-tRNA(Phe) + 12 L-Prolyl-tRNA(Pro) + 29 L-Seryl-tRNA(Ser) + 24 L-Threonyl-tRNA(Thr) + 2 L-Tryptophanyl-tRNA(Trp) + 27 L-Valyl-tRNA(Val) + 25 L-Aspartyl-tRNA(Asp) + 27 L-Glutamyl-tRNA(Glu) => 1982 H+ + 1982 Phosphate + 991 ADP + 991 GDP + 13 tRNA(Tyr) + 17 tRNA(Ala) + 30 tRNA(Arg) + 30 tRNA(Asn) + 7 tRNA(Cys) + 24 tRNA(Gln) + 39 tRNA(Gly) + 13 tRNA(His) + 40 tRNA(Ile) + 60 tRNA(Leu) + 40 tRNA(Lys) + 11 tRNA(Met) + 25 tRNA(Phe) + 12 tRNA(Pro) + 29 tRNA(Ser) + 24 tRNA(Thr) + 2 tRNA(Trp) + 27 tRNA(Val) + 25 tRNA(Asp) + 27 tRNA (Glu) + PAS_chr3_1110_peptide | cytoplasm | - | - | -
r_PAS_chr3_1111_peptide_translation | 1074 H2O + 537 ATP + 537 GTP + 10 L-Tyrosyl-tRNA(Tyr) + 15 L-Alanyl-tRNA(Ala) + 17 L-Arginyl-tRNA(Arg) + 11 L-Asparaginyl-tRNA(Asn) + 15 L-Cysteinyl-tRNA(Cys) + 15 L-Glutaminyl-tRNA(Gln) + 12 Glycyl-tRNA(Gly) + 5 L-Histidyl-tRNA(His) + 14 L-Isoleucyl-tRNA(Ile) + 28 L-Leucyl-tRNA(Leu) + 19 L-Lysine-tRNA (Lys) + 10 L-Methionyl-tRNA (Met) + 6 L-Phenylalanyl-tRNA(Phe) + 14 L-Prolyl-tRNA(Pro) + 19 L-Seryl-tRNA(Ser) + 15 L-Threonyl-tRNA(Thr) + 4 L-Tryptophanyl-tRNA(Trp) + 12 L-Valyl-tRNA(Val) + 14 L-Aspartyl-tRNA(Asp) + 13 L-Glutamyl-tRNA(Glu) => 1074 H+ + 1074 Phosphate + 537 ADP + 537 GDP + 10 tRNA(Tyr) + 15 tRNA(Ala) + 17 tRNA(Arg) + 11 tRNA(Asn) + 15 tRNA(Cys) + 15 tRNA(Gln) + 12 tRNA(Gly) + 5 tRNA(His) + 14 tRNA(Ile) + 28 tRNA(Leu) + 19 tRNA(Lys) + 10 tRNA(Met) + 6 tRNA(Phe) + 14 tRNA(Pro) + 19 tRNA(Ser) + 15 tRNA(Thr) + 4 tRNA(Trp) + 12 tRNA(Val) + 14 tRNA(Asp) + 13 tRNA (Glu) + PAS_chr3_1111_peptide | cytoplasm | - | - | -
r_PAS_chr3_1115_peptide_translation | 1742 H2O + 871 ATP + 871 GTP + 13 L-Tyrosyl-tRNA(Tyr) + 18 L-Alanyl-tRNA(Ala) + 17 L-Arginyl-tRNA(Arg) + 19 L-Asparaginyl-tRNA(Asn) + 8 L-Cysteinyl-tRNA(Cys) + 23 L-Glutaminyl-tRNA(Gln) + 25 Glycyl-tRNA(Gly) + 13 L-Histidyl-tRNA(His) + 27 L-Isoleucyl-tRNA(Ile) + 40 L-Leucyl-tRNA(Leu) + 32 L-Lysine-tRNA (Lys) + 15 L-Methionyl-tRNA (Met) + 26 L-Phenylalanyl-tRNA(Phe) + 22 L-Prolyl-tRNA(Pro) + 27 L-Seryl-tRNA(Ser) + 15 L-Threonyl-tRNA(Thr) + 2 L-Tryptophanyl-tRNA(Trp) + 30 L-Valyl-tRNA(Val) + 27 L-Aspartyl-tRNA(Asp) + 36 L-Glutamyl-tRNA(Glu) => 1742 H+ + 1742 Phosphate + 871 ADP + 871 GDP + 13 tRNA(Tyr) + 18 tRNA(Ala) + 17 tRNA(Arg) + 19 tRNA(Asn) + 8 tRNA(Cys) + 23 tRNA(Gln) + 25 tRNA(Gly) + 13 tRNA(His) + 27 tRNA(Ile) + 40 tRNA(Leu) + 32 tRNA(Lys) + 15 tRNA(Met) + 26 tRNA(Phe) + 22 tRNA(Pro) + 27 tRNA(Ser) + 15 tRNA(Thr) + 2 tRNA(Trp) + 30 tRNA(Val) + 27 tRNA(Asp) + 36 tRNA (Glu) + PAS_chr3_1115_peptide | cytoplasm | - | - | -
r_PAS_chr3_1119_peptide_translation | 526 H2O + 263 ATP + 263 GTP + 6 L-Tyrosyl-tRNA(Tyr) + 8 L-Alanyl-tRNA(Ala) + 6 L-Arginyl-tRNA(Arg) + 6 L-Asparaginyl-tRNA(Asn) + 4 L-Glutaminyl-tRNA(Gln) + 2 Glycyl-tRNA(Gly) + L-Histidyl-tRNA(His) + 12 L-Isoleucyl-tRNA(Ile) + 13 L-Leucyl-tRNA(Leu) + 7 L-Lysine-tRNA (Lys) + 3 L-Methionyl-tRNA (Met) + 5 L-Phenylalanyl-tRNA(Phe) + 7 L-Prolyl-tRNA(Pro) + 16 L-Seryl-tRNA(Ser) + 9 L-Threonyl-tRNA(Thr) + L-Tryptophanyl-tRNA(Trp) + 6 L-Valyl-tRNA(Val) + 9 L-Aspartyl-tRNA(Asp) + 10 L-Glutamyl-tRNA(Glu) => 526 H+ + 526 Phosphate + 263 ADP + 263 GDP + 6 tRNA(Tyr) + 8 tRNA(Ala) + 6 tRNA(Arg) + 6 tRNA(Asn) + 4 tRNA(Gln) + 2 tRNA(Gly) + tRNA(His) + 12 tRNA(Ile) + 13 tRNA(Leu) + 7 tRNA(Lys) + 3 tRNA(Met) + 5 tRNA(Phe) + 7 tRNA(Pro) + 16 tRNA(Ser) + 9 tRNA(Thr) + tRNA(Trp) + 6 tRNA(Val) + 9 tRNA(Asp) + 10 tRNA (Glu) + PAS_chr3_1119_peptide | cytoplasm | - | - | -
r_PAS_chr3_1126_peptide_translation | 1002 H2O + 501 ATP + 501 GTP + 7 L-Tyrosyl-tRNA(Tyr) + 13 L-Alanyl-tRNA(Ala) + 12 L-Arginyl-tRNA(Arg) + 15 L-Asparaginyl-tRNA(Asn) + 3 L-Cysteinyl-tRNA(Cys) + 5 L-Glutaminyl-tRNA(Gln) + 11 Glycyl-tRNA(Gly) + 8 L-Histidyl-tRNA(His) + 16 L-Isoleucyl-tRNA(Ile) + 26 L-Leucyl-tRNA(Leu) + 18 L-Lysine-tRNA (Lys) + 5 L-Methionyl-tRNA (Met) + 10 L-Phenylalanyl-tRNA(Phe) + 12 L-Prolyl-tRNA(Pro) + 24 L-Seryl-tRNA(Ser) + 10 L-Threonyl-tRNA(Thr) + 3 L-Tryptophanyl-tRNA(Trp) + 21 L-Valyl-tRNA(Val) + 14 L-Aspartyl-tRNA(Asp) + 17 L-Glutamyl-tRNA(Glu) => 1002 H+ + 1002 Phosphate + 501 ADP + 501 GDP + 7 tRNA(Tyr) + 13 tRNA(Ala) + 12 tRNA(Arg) + 15 tRNA(Asn) + 3 tRNA(Cys) + 5 tRNA(Gln) + 11 tRNA(Gly) + 8 tRNA(His) + 16 tRNA(Ile) + 26 tRNA(Leu) + 18 tRNA(Lys) + 5 tRNA(Met) + 10 tRNA(Phe) + 12 tRNA(Pro) + 24 tRNA(Ser) + 10 tRNA(Thr) + 3 tRNA(Trp) + 21 tRNA(Val) + 14 tRNA(Asp) + 17 tRNA (Glu) + PAS_chr3_1126_peptide | cytoplasm | - | - | -